Unassigned in Campylobacter coli 1948
Subsystem of AGORA2 Campylobacter coli 1948, a genome-scale metabolic model of Campylobacter coli 1948, version 2.01. It holds 5 reactions and 5 genes.

1. Propanoate:CoA ligase (AMP-forming) irreversible
   ATP + H+ + Propionate -> Propinol adenylate + Diphosphate  (cytosol)
   Genes: CCO61_RS04475 or WP_002779507.1 or CCO61_RS07800

2. Propinol Adenylate:Coa Ligase (AMP-Forming) Ec:6.2.1.17 Ec:6.2.1.1
   Propinol adenylate + CoA <-> AMP + H+ + Propanoyl-CoA  (cytosol)
   Genes: CCO61_RS04475 or WP_002779507.1 or CCO61_RS07800

3. ATP:(R)-Glycerate 3-Phosphotransferase Ec:2.7.1.31
   ATP + D-glycerate -> 3-Phospho-D-glycerate + ADP + H+  (cytosol)
   Genes: CCO61_RS00875

4. Isocitrate:NADP+ Oxidoreductase (Decarboxylating) Ec:1.1.1.42
   Isocitrate + NADP+ <-> oxalatosuccinate(3-) + H+ + NADPH  (cytosol)
   Genes: CCO61_RS05265

5. Oxalosuccinate:NADP+ Oxidoreductase (Decarboxylating) Ec:1.1.1.42
   oxalatosuccinate(3-) + H+ -> 2-Oxoglutarate + CO2  (cytosol)
   Genes: CCO61_RS05265